UTP and CTP de novo biosynthesis in an organism or community that the file does not name
Subsystem of B_producta (DriesClose/Validation-PaRMMoSaHN), a genome-scale metabolic model of an organism or community that the file does not name. It holds 17 reactions and 4 genes.

reaction | equation | compartment | EC | gene rule | PMID
ATP:2'-deoxy-5-hydroxymethylcytidine-5'-diphosphate phosphotransferase | ATP + 2'-Deoxy-5-hydroxymethylcytidine-5'-diphosphate <-> ADP + 2'-Deoxy-5-hydroxymethylcytidine-5'-triphosphate | cytosol | 2.7.4.6 | OCPOBL_24870 | -
ATP:UDP phosphotransferase | ATP + UDP <-> ADP + UTP | cytosol | 2.7.4.6 | OCPOBL_24870 | -
UTP:ammonia ligase(ADP-forming) | NH3 + ATP + UTP -> Phosphate + 2 H+ + ADP + CTP | cytosol | 6.3.4.2 | OCPOBL_18785 | -
ATP:CDP phosphotransferase | ATP + CDP <-> ADP + CTP | cytosol | 2.7.4.6 | OCPOBL_24870 | -
UTP:L-glutamine amido-ligase (ADP-forming) | H2O + ATP + L-Glutamine + UTP -> Phosphate + 2 H+ + ADP + L-Glutamate + CTP | cytosol | 6.3.4.2 | OCPOBL_18785 | -
ATP:UMP phosphotransferase | H+ + ATP + UMP <-> ADP + UDP | cytosol | 2.7.4.22, 2.7.4.14, 2.7.4.5 | OCPOBL_04485 | -
ATP:GDP phosphotransferase | ATP + GDP <-> ADP + GTP | cytosol | 2.7.4.6 | OCPOBL_24870 | -
ATP:nucleoside-diphosphate phosphotransferase | ATP + NDP <-> ADP + NTP | cytosol | 2.7.4.6 | OCPOBL_24870 | -
ATP:CMP phosphotransferase | H+ + ATP + CMP -> ADP + CDP | cytosol | 2.7.4.22, 2.7.4.14, 2.7.4.5 | OCPOBL_04485 or OCPOBL_06185 | -
ATP:IDP phosphotransferase | ATP + IDP <-> ADP + ITP | cytosol | 2.7.4.6 | OCPOBL_24870 | -
ATP:dADP phosphotransferase | ATP + dADP <-> ADP + dATP | cytosol | 2.7.4.6 | OCPOBL_24870 | -
ATP:dCMP phosphotransferase | H+ + ATP + dCMP <-> ADP + dCDP | cytosol | 2.7.4.22, 2.7.4.14, 2.7.4.5 | OCPOBL_04485 or OCPOBL_06185 | -
ATP:dCDP phosphotransferase | ATP + dCDP <-> ADP + dCTP | cytosol | 2.7.4.6 | OCPOBL_24870 | -
ATP:dGDP phosphotransferase | ATP + dGDP <-> ADP + dGTP | cytosol | 2.7.4.6 | OCPOBL_24870 | -
ATP:dTDP phosphotransferase | ATP + dTDP <-> ADP + TTP | cytosol | 2.7.4.6 | OCPOBL_24870 | -
ATP:dUDP phosphotransferase | ATP + dUDP <-> ADP + dUTP | cytosol | 2.7.4.6 | OCPOBL_24870 | -
ATP:dIDP phosphotransferase | ATP + dIDP <-> ADP + dITP | cytosol | 2.7.4.6 | OCPOBL_24870 | -